# Chlorocyclohexane and chlorobenzene degradation - Klebsiella sp. MPUS7
KEGG pathway klp00361
Organism: Klebsiella sp. MPUS7 (Prokaryotes > Bacteria > Enterobacteria > Klebsiella)
Derived from the reference map by orthology, which does not show that the pathway is active here.
Only part of this genome's gene assignments is listed here.
Class: Metabolism > Xenobiotics biodegradation and metabolism

[Reactions]
  4-Chlorocatechol => 3-Chloro-cis,cis-muconate. 4-Chlorocatechol + Oxygen <=> 3-Chloro-cis,cis-muconate (R04258, EC 1.13.11.1). Catalysed by catechol 1,2-dioxygenase: catA (GUC22_13645).
  Tetrachlorocatechol => Tetrachloro-cis,cis-muconate. Tetrachlorocatechol + Oxygen <=> Tetrachloro-cis,cis-muconate (R09134, EC 1.13.11.1). Catalysed by catechol 1,2-dioxygenase: catA.
